Path2Models BMID000000141439: Ether lipid metabolism
Organism: Rhodopseudomonas palustris (strain ATCC BAA-98 / CGA009)
1 reaction and 1 gene.
The model assigns no subsystems; reactions are grouped by the KEGG pathway of their KEGG reaction, so a group may be only a fragment of its pathway. Arrows are two-way because the pipeline did not curate directions.

reaction | equation | compartment | EC | gene rule | PMID
1-Acyl-glycerone-3-phosphate:long-chain-alcohol O-3-phospho-2-oxopropanyltransferase | 1-acylglycerone 3-phosphate + fatty alcohol ⇌ Long-chain acid anion + O-alkylglycerone phosphate | intracellular | 2.5.1.26 | RPA1261 | -